One subsystem of Path2Models BMID000000141122, a genome-scale metabolic model of Brucella canis HSK A52141: 2 reactions and 2 genes.
The model assigns no subsystems; reactions are grouped by the KEGG pathway of their KEGG reaction, so a group may be only a fragment of its pathway. Arrows are two-way because the pipeline did not curate directions.

1. Glycocholate amidohydrolase, EC 3.5.1.24
   glycocholate + H2O <=> glycine + cholate  (intracellular)
   Genes: BCA52141_I2834 or MetaCyc_GJV1_1782_MONOMER
   KEGG R05835

2. Taurocholate amidohydrolase, EC 3.5.1.24
   H2O + Taurocholate <=> taurine + cholate  (intracellular)
   Genes: BCA52141_I2834
   KEGG R02797

Genes: BCA52141_I2834, MetaCyc_GJV1_1782_MONOMER

Subsystem: Primary bile acid biosynthesis